One subsystem of NAcetModel (HelgeMonsson/MasterThesis), a genome-scale metabolic model of Escherichia coli str. K-12 substr. MG1655: 16 reactions and 16 genes.
The model file names no subsystems; reactions are grouped by the subsystem or pathway that their identifiers have in BiGG, VMH, KEGG or MetaCyc, so a group may be only a fragment of its pathway.

- (R)-2,3-Dihydroxy-3-methylbutanoate → 3-Methyl-2-oxobutanoate + H2O in the cytosol. Dihydroxy-acid dehydratase (2,3-dihydroxy-3-methylbutanoate) (EC 4.2.1.9), encoded by ilvD.
- 3-Methyl-2-oxobutanoate + Acetyl-CoA + H2O → 3-Carboxy-3-hydroxy-4-methylpentanoate + CoA + H+ in the cytosol. 2-isopropylmalate synthase (EC 2.3.3.13), encoded by leuA.
- 2-Isopropylmaleate + H2O ⇌ 3-Carboxy-3-hydroxy-4-methylpentanoate in the cytosol. 2-isopropylmalate hydratase (EC 4.2.1.33), encoded by leuD and leuC.
- 2-Oxoglutarate + L-Valine ⇌ 3-Methyl-2-oxobutanoate + L-Glutamate in the cytosol. Valine transaminase (EC 2.6.1.42, 2.6.1.6), encoded by ilvE.
- 3-Methyl-2-oxobutanoate + L-Alanine ⇌ Pyruvate + L-Valine in the cytosol. Valine-pyruvate aminotransferase (EC 2.6.1.66), encoded by avtA.
- 2-Oxobutanoate + H+ + Pyruvate → (S)-2-Aceto-2-hydroxybutanoate + CO2 in the cytosol. 2-aceto-2-hydroxybutanoate synthase (EC 2.2.1.6), encoded by (ilvN and ilvB) or (ilvI and ilvH).
- (S)-2-Aceto-2-hydroxybutanoate + H+ + NADPH ⇌ (R)-2,3-Dihydroxy-3-methylpentanoate + NADP+ in the cytosol. Ketol-acid reductoisomerase (2-Acetolactate) (EC 1.1.1.86), encoded by ilvC.
- (R)-2,3-Dihydroxy-3-methylpentanoate → (S)-3-Methyl-2-oxopentanoate + H2O in the cytosol. Dihydroxy-acid dehydratase (2,3-dihydroxy-3-methylpentanoate) (EC 4.2.1.9), encoded by ilvD.
- 2-Oxoglutarate + L-Isoleucine ⇌ (S)-3-Methyl-2-oxopentanoate + L-Glutamate in the cytosol. Isoleucine transaminase (EC 2.6.1.42), encoded by ilvE.
- 4-Methyl-2-oxopentanoate + L-Glutamate → 2-Oxoglutarate + L-Leucine in the cytosol. Leucine transaminase (irreversible) (EC 2.6.1.42, 2.6.1.6, 2.6.1.67), encoded by ilvE or tyrB.
- H+ + 2 Pyruvate → (S)-2-Acetolactate + CO2 in the cytosol. Acetolactate synthase (EC 2.2.1.6), encoded by (ilvI and ilvH) or (ilvN and ilvB).
- (R)-2,3-Dihydroxy-3-methylbutanoate + NADP+ ⇌ (S)-2-Acetolactate + H+ + NADPH in the cytosol. Ketol-acid reductoisomerase (2,3-dihydroxy-3-methylbutanoate) (EC 1.1.1.383, 1.1.1.86), encoded by ilvC.
- 3-Carboxy-2-hydroxy-4-methylpentanoate + NAD+ → 3-Carboxy-4-methyl-2-oxopentanoate + H+ + NADH in the cytosol. 3-isopropylmalate dehydrogenase (EC 1.1.1.85), encoded by leuB or dmlA.
- 3-Carboxy-4-methyl-2-oxopentanoate + H+ → 4-Methyl-2-oxopentanoate + CO2 in the cytosol. 2-Oxo-4-methyl-3-carboxypentanoate decarboxylation (EC 1.1.1.85), spontaneous (no gene).
- 3-Carboxy-2-hydroxy-4-methylpentanoate ⇌ 2-Isopropylmaleate + H2O in the cytosol. 3-isopropylmalate dehydratase (EC 4.2.1.33), encoded by leuD and leuC.
- L-Threonine → 2-Oxobutanoate + Ammonium in the cytosol. L-threonine deaminase (EC 4.3.1.19), encoded by ilvA or tdcB.

Genes: ilvN, ilvB, ilvI, ilvH, ilvD, ilvE, leuB, dmlA, leuD, leuC, leuA, ilvC, tyrB, ilvA, tdcB, avtA

Subsystem: Valine, leucine, and isoleucine metabolism